glycine cleavage in an organism or community that the file does not name
Subsystem of C_scindens_ATCC35704 (cumbof/muODE), a genome-scale metabolic model of an organism or community that the file does not name. It holds 10 reactions and 6 genes.

- Pyruvate + NAD + CoA -> CO2 + NADH + Acetyl-CoA in the cytosol. pyruvate:NAD+ 2-oxidoreductase (CoA-acetylating) (EC 1.8.1.4), encoded by CP036170_1_2128 or CP036170_1_2787 or CP036170_1_3240. KEGG R00209; MetaNetX MNXR102425.
- NAD + Glycine + Tetrahydrofolate -> CO2 + NH3 + NADH + 5-10-Methylenetetrahydrofolate in the cytosol. glycine synthase (EC 1.4.4.2), encoded by CP036170_1_3242. KEGG R01221; MetaNetX MNXR100330.
- NAD + Dihydrolipoamide <-> H+ + NADH + Lipoamide in the cytosol. Dihydrolipoamide:NAD+ oxidoreductase (EC 1.8.1.4), encoded by CP036170_1_2070 or CP036170_1_2128 or CP036170_1_3240. KEGG R01698; MetaNetX MNXR100066.
- H+ + NAD + CoA + 2-Oxoadipate -> CO2 + NADH + Glutaryl-CoA in the cytosol. 2-oxoadipate dehydrogenase complex (EC 1.8.1.4), encoded by CP036170_1_2070 or CP036170_1_2128 or CP036170_1_3240. KEGG R01933; MetaNetX MNXR94818.
- H2O + 5-10-Methenyltetrahydrofolate <-> H+ + 5-Formyltetrahydrofolate in the cytosol. S-Aminomethyldihydrolipoylprotein:(6S)-tetrahydrofolate aminomethyltransferase (ammonia-forming) (EC 2.1.2.10), encoded by CP036170_1_3244. KEGG R02300; MetaNetX MNXR99614.
- NAD + 2-Oxoglutarate + CoA -> CO2 + NADH + Succinyl-CoA in the cytosol. 2-Oxoglutarate dehydrogenase complex (EC 1.8.1.4), encoded by CP036170_1_2070 or CP036170_1_2128 or CP036170_1_3240. KEGG R08549; MetaNetX MNXR95655.
- NAD + Dihydrolipoamide-E <-> H+ + NADH + Enzyme N6-(lipoyl)lysine in the cytosol. enzyme N6-(dihydrolipoyl)lysine:NAD+ oxidoreductase (EC 1.8.1.4), encoded by CP036170_1_2070 or CP036170_1_2128 or CP036170_1_3240.
- H+ + Glycine + Lipoylprotein <-> CO2 + S-Aminomethyldihydrolipoylprotein in the cytosol. glycine:lipoylprotein oxidoreductase (decarboxylating and acceptor-aminomethylating) (EC 1.4.4.2), encoded by CP036170_1_3242. KEGG R03425; MetaNetX MNXR100067.
- Tetrahydrofolate + S-Aminomethyldihydrolipoylprotein -> NH3 + 5-10-Methylenetetrahydrofolate + Dihydrolipolprotein in the cytosol. S-aminomethyldihydrolipoylprotein:(6S)-tetrahydrofolate aminomethyltransferase (ammonia-forming) (EC 2.1.2.10), encoded by CP036170_1_3244. KEGG R04125; MetaNetX MNXR100068.
- NAD + Dihydrolipolprotein <-> H+ + NADH + Lipoylprotein in the cytosol. dihydrolipoylprotein:NAD+ oxidoreductase (EC 1.8.1.4), encoded by CP036170_1_2070 or CP036170_1_2128 or CP036170_1_3240. KEGG R03815; MetaNetX MNXR100069.